One subsystem of E3R11_ (sirno/niche_expansion_data), a genome-scale metabolic model of an organism or community that the file does not name: 13 reactions and 26 genes.
The model file names no subsystems; reactions are grouped by the subsystem or pathway that their identifiers have in BiGG, VMH, KEGG or MetaCyc, so a group may be only a fragment of its pathway.

- Cys-Gly + H2O → L-Cysteine + Glycine in the cytosol. Alanyl aminopeptidase (cys-gly) (EC 3.4.13.18), encoded by SEED_fig_6666666_304737_peg_1275 or SEED_fig_6666666_304737_peg_2064 or SEED_fig_6666666_304737_peg_2894 or SEED_fig_6666666_304737_peg_2901 or SEED_fig_6666666_304737_peg_786.
- O-Acetyl-L-serine + Reduced thioredoxin + Thiosulfate ⇌ Acetate + L-Cysteine + H+ + Sulfite + Oxidized thioredoxin in the cytosol. Cysteine synthase  Thiosulfate (EC 2.5.1.47, 2.5.1.49, 4.2.99.8), no gene assigned.
- L-Cysteine + H2O → Hydrogen sulfide + Ammonium + Pyruvate in the cytosol. Cysteine Desulfhydrase (EC 4.4.1.8), encoded by SEED_fig_6666666_304737_peg_4342.
- O-Acetyl-L-serine + Hydrogen sulfide → Acetate + L-Cysteine + H+ in the cytosol. Cysteine synthase (EC 2.5.1.65), encoded by SEED_fig_6666666_304737_peg_1637 or SEED_fig_6666666_304737_peg_188 or SEED_fig_6666666_304737_peg_2713.
- L-Cysteine → L-Alanine + Sulfur in the cytosol. Cysteine desulfurase, encoded by SEED_fig_6666666_304737_peg_2901.
- 5 H+ + 3 NADPH + Sulfite → 3 H2O + Hydrogen sulfide + 3 NADP+ in the cytosol. Sulfite reductase  NADPH2 (EC 1.8.1.2), encoded by SEED_fig_6666666_304737_peg_878 or (SEED_fig_6666666_304737_peg_3243 and SEED_fig_6666666_304737_peg_3244).
- ATP + GTP + H2O + Sulfate → Adenosine 5'-phosphosulfate + GDP + Phosphate + Diphosphate in the cytosol. Sulfate adenyltransferase (EC 2.7.7.4), encoded by SEED_fig_6666666_304737_peg_686 or (SEED_fig_6666666_304737_peg_3261 and SEED_fig_6666666_304737_peg_3262).
- Adenosine 5'-phosphosulfate + ATP → ADP + H+ + 3'-Phosphoadenylyl sulfate in the cytosol. Adenylyl-sulfate kinase (EC 2.7.1.25), encoded by SEED_fig_6666666_304737_peg_3259 or SEED_fig_6666666_304737_peg_603.
- 3'-Phosphoadenylyl sulfate + Reduced thioredoxin → 2 H+ + Adenosine 3',5'-bisphosphate + Sulfite + Oxidized thioredoxin in the cytosol. Phosphoadenylyl-sulfate reductase (thioredoxin) (EC 1.8.4.8), encoded by SEED_fig_6666666_304737_peg_2143 or SEED_fig_6666666_304737_peg_3205 or SEED_fig_6666666_304737_peg_3242 or (SEED_fig_6666666_304737_peg_2143 and SEED_fig_6666666_304737_peg_3242) or (SEED_fig_6666666_304737_peg_3205 and SEED_fig_6666666_304737_peg_3242).
- H2O + Adenosine 3',5'-bisphosphate → AMP + Phosphate in the cytosol. 3',5'-bisphosphate nucleotidase (EC 3.1.3.7), encoded by SEED_fig_6666666_304737_peg_518.
- Glutaredoxin (reduced) + 3'-Phosphoadenylyl sulfate → Glutaredoxin (oxidized) + 2 H+ + Adenosine 3',5'-bisphosphate + Sulfite in the cytosol. Phosphoadenylyl-sulfate reductase (glutaredoxin) (EC 1.8.4.8), encoded by SEED_fig_6666666_304737_peg_2304 or SEED_fig_6666666_304737_peg_2543 or SEED_fig_6666666_304737_peg_3242 or SEED_fig_6666666_304737_peg_3650 or (SEED_fig_6666666_304737_peg_2304 and SEED_fig_6666666_304737_peg_3242) or (SEED_fig_6666666_304737_peg_2543 and SEED_fig_6666666_304737_peg_3242) or (SEED_fig_6666666_304737_peg_3242 and SEED_fig_6666666_304737_peg_3650).
- Acetyl-CoA + L-Serine ⇌ O-Acetyl-L-serine + CoA in the cytosol. Serine O-acetyltransferase (EC 2.3.1.30), encoded by SEED_fig_6666666_304737_peg_646.
- O-Acetyl-L-serine + Thiosulfate → Acetate + S-Sulfo-L-cysteine in the cytosol. O-acetyl-L-serine sulfhydrylase (EC 2.5.1.47), encoded by SEED_fig_6666666_304737_peg_711.

Subsystem: Cysteine Metabolism